2862_or_mb1_mdr_rdr_dp_mb2_lib_bz_fix (JorgeAEP/JorgeEspejel_MasterThesis): Carbohydrates and related molecules
Organism: an organism or community that the file does not name
11 reactions and 4 genes.
The model file names no subsystems; reactions are grouped by the subsystem or pathway that their identifiers have in BiGG, VMH, KEGG or MetaCyc, so a group may be only a fragment of its pathway.

1. Aldehyde dehydrogenase  aminoacetaldehyde  NAD
   H2O + Nicotinamide adenine dinucleotide + Aminoacetaldehyde C2H5NO → Glycine + 2 H+ + Nicotinamide adenine dinucleotide - reduced  (cytosol)

2. Aldehyde dehydrogenase  pentanal  NAD, EC 1.2.1.19, 1.2.1.24, 1.2.1.3
   H2O + Nicotinamide adenine dinucleotide + Pentanal → 2 H+ + Nicotinamide adenine dinucleotide - reduced + Pentanoate  (cytosol)

3. Aldehyde dehydrogenase  hexanal  NAD, EC 1.2.1.3, 1.2.1.36, 1.2.1.48, 1.2.1.5
   H2O + Hexanal + Nicotinamide adenine dinucleotide → 2 H+ + Hexanoate (n-C6:0) + Nicotinamide adenine dinucleotide - reduced  (cytosol)

4. Beta glucosidase  cellobiose, EC 3.2.1.21, 3.2.1.74
   Cellobiose + H2O → 2 D-Glucose  (extracellular space)
   Genes: KJDHPH_00058

5. 5 dehydro 4 deoxyglucarate dehydratase
   H+ + 5-Dehydro-4-deoxy-D-glucarate → 2 5 Dioxopentanoate + CO2 + H2O  (cytosol)

6. FORAMD, EC 3.5.1.49
   Formamide + H2O → Formate + Ammonium  (cytosol)
   Genes: KJDHPH_04669

7. Glyoxalate carboligase, EC 4.1.1.47
   2 Glyoxylate + H+ → 2 Hydroxy 3 oxopropanoate + CO2  (cytosol)
   Genes: KJDHPH_04282

8. 2 hydroxy 3 oxopropionate reductase  NAD, EC 1.1.1.60
   (R)-Glycerate + Nicotinamide adenine dinucleotide ⇌ 2 Hydroxy 3 oxopropanoate + H+ + Nicotinamide adenine dinucleotide - reduced  (cytosol)

9. Inositol catabolic reactions  lumped
   2-Inosose + ATP → ADP + Dihydroxyacetone phosphate + 2 H+ + Malonate semialdehyde  (cytosol)

10. D sorbitol dehydrogenase, EC 1.1.99.21
   Flavin adenine dinucleotide oxidized + D-Sorbitol ⇌ Flavin adenine dinucleotide reduced + L Sorbose  (cytosol)

11. Tartrate decarboxylase, EC 4.1.1.73
   H+ + L-tartrate → CO2 + (R)-Glycerate  (cytosol)
   Genes: KJDHPH_03643

Genes: KJDHPH_00058, KJDHPH_04669, KJDHPH_04282, KJDHPH_03643